Organism: Homo sapiens
Category: Metabolite Pathway / Metabolic

Description
A triglyceride (TG, triacylglycerol, TAG, or triacylglyceride) is an ester derived from glycerol and three fatty acids. Triglycerides are the main constituents of body fat in humans and other animals, as well as vegetable fat. They are also present in the blood to enable the bidirectional transference of adipose fat and blood glucose from the liver, and are a major component of human skin oils. (Wikipedia) De novo biosynthesis of triglycerides is also known as the phosphatidic acid pathway, and it is mainly associated with the liver and adipose tissue. All membrane-localized enzymes are coloured dark green in the image. First, dihydroxyacetone phosphate (or glycerone phosphate) from glycolysis is used by the cytosolic enzyme glycerol-3-phosphate dehydrogenase [NAD(+)] to synthesize sn-glycerol 3-phosphate. Second, the mitochondrial outer membrane enzyme glycerol-3-phosphate acyltransferase esterifies an acyl-group to the sn-1 position of sn-glycerol 3-phosphate to form 1-acyl-sn-glycerol 3-phosphate (lysophosphatidic acid or LPA). The next three steps are localized to the endoplasmic reticulum membrane. The enzyme 1-acyl-sn-glycerol-3-phosphate acyltransferase converts LPA into phosphatidic acid (1,2-diacyl-sn-glycerol 3-phosphate) by esterifying an acyl-group to the sn-2 position of the glycerol backbone. Next, magnesium-dependent phosphatidate phosphatase catalyzes the conversion of phosphatidic acid into diacylglycerol. Last, the enzyme diacylglycerol O-acyltransferase synthesizes triacylglycerol from diacylglycerol and a fatty acyl-CoA.

Proteins
Glycerol-3-phosphate acyltransferase 1, mitochondrial (GPAM, Q9HCL2); Glycerol-3-phosphate dehydrogenase [NAD(+)], cytoplasmic (GPD1, P21695); 1-acyl-sn-glycerol-3-phosphate acyltransferase alpha (AGPAT1, Q99943); Diacylglycerol O-acyltransferase 1 (DGAT1, O75907); Phosphatidate phosphatase LPIN1 (LPIN1, Q14693)

Metabolites
Coenzyme A; DG(18:0/18:3(9Z,12Z,15Z)/0:0); Dihydroxyacetone phosphate; Eicosatetraenoyl-CoA; Glycerol 3-phosphate; Hydrogen Ion; LPA(18:0/0:0); NAD; NADH; PA(18:0/18:3(9Z,12Z,15Z)); Phosphate; Stearoyl-CoA; TG(18:0/18:3(9Z,12Z,15Z)/20:4(8Z,11Z,14Z,17Z)); Water; alpha-Linolenoyl-CoA

Steps
1. NADH + Dihydroxyacetone phosphate + Hydrogen Ion => NAD + Glycerol 3-phosphate; catalysed by Glycerol-3-phosphate dehydrogenase [NAD(+)], cytoplasmic (GPD1)
2. Stearoyl-CoA + Glycerol 3-phosphate => Coenzyme A + LPA(18:0/0:0); catalysed by Glycerol-3-phosphate acyltransferase 1, mitochondrial (GPAM)
3. LPA(18:0/0:0) + alpha-Linolenoyl-CoA => Coenzyme A + PA(18:0/18:3(9Z,12Z,15Z)); catalysed by 1-acyl-sn-glycerol-3-phosphate acyltransferase alpha (AGPAT1)
4. PA(18:0/18:3(9Z,12Z,15Z)) + Water => DG(18:0/18:3(9Z,12Z,15Z)/0:0) + Phosphate; catalysed by Phosphatidate phosphatase LPIN1 (LPIN1)
5. DG(18:0/18:3(9Z,12Z,15Z)/0:0) + Eicosatetraenoyl-CoA => Coenzyme A + TG(18:0/18:3(9Z,12Z,15Z)/20:4(8Z,11Z,14Z,17Z)); catalysed by Diacylglycerol O-acyltransferase 1 (DGAT1)

Linked pathways
Glycolysis via Dihydroxyacetone phosphate

References
PMID 18238778, PMID 21873652, PMID 16214399, PMID 8944226, PMID 24549054, PMID 7772607, PMID 14702039, PMID 17974005

Pathway: De Novo Triacylglycerol Biosynthesis TG(18:0/18:3(9Z,12Z,15Z)/20:4(8Z,11Z,14Z,17Z)) (SMP0018739, PW019614)